One subsystem of iPfu, Genome-scale metabolic model of Pyrococcus furiosus Strain DSM 3638 (zhanglab/GEM-iPfu), a genome-scale metabolic model of an organism or community that the file does not name: 3 reactions and 1 gene.

1. Thermal degradation of NADP+
   2 H2O + NADP → Phosphate + Proton (H+) + Nicotinamide + ADP-ribose  (cytosol)
   Evidence: PMID 20803196, 28652302
   Note: "degradation at 50 oC"

2. Nicotinamide deamidase (Nm deamidase), EC 3.5.1.19
   H2O + Nicotinamide ⇌ Ammonia + Nicotinate  (cytosol)
   Genes: PF1105
   Evidence: PMID 29555696

3. Thermal degradation of NAD+
   H2O + NAD → Proton (H+) + Nicotinamide + ADP-ribose  (cytosol)
   Evidence: PMID 20803196, 28652302
   Note: "have been proved by Literature"

Subsystem: "Nicotinate and nicotinamide metabolism"